phospholipid biosynthesis CL(16:1(9Z)/18:1(9Z)/17:0cycw7c/17:0cycw7c) (PW001591)

Organism: Escherichia coli K-12 MG1655
Source: ECMDB

Proteins:
1-acyl-sn-glycerol-3-phosphate acyltransferase (plsC, b3018, P26647); Acyl carrier protein (acpP, b1094, P0A6A8); CDP-diacylglycerol--glycerol-3-phosphate 3-phosphatidyltransferase (pgsA, b1912, P0ABF8); CDP-diacylglycerol--serine O-phosphatidyltransferase (pssA, b2585, P23830); Cardiolipin synthase C (clsC, b1046, P75919); Glycerol-3-phosphate acyltransferase (plsB, b4041, P0A7A7); Glycerol-3-phosphate dehydrogenase [NAD(P)+] (gpsA, b3608, P0A6S7); Phosphatidate cytidylyltransferase (cdsA, b0175, P0ABG1); Phosphatidylglycerophosphatase A (pgpA, b0418, P18200); Phosphatidylglycerophosphatase B (pgpB, b1278, P0A924); Phosphatidylserine decarboxylase proenzyme (psd, b4160, P0A8K1)

Metabolites:
CDP-DG(19:1(9Z)/18:1(9Z)); CL(16:1(9Z)/18:1(9Z)/17:0cycw7c/17:0cycw7c); Carbon dioxide; Coenzyme A; Cytidine monophosphate; Cytidine triphosphate; DG(19:1(9Z)/18:1(9Z)/0:0); Dihydroxyacetone phosphate; Ethanolamine; Glycerol 3-phosphate; Hydrogen ion; L-Serine; LPA(18:1(9Z)/0:0); NADP; NADPH; Octadecenoyl-CoA (N-C18:1CoA); PE(17:0cycw7c/17:0cycw7c); PG(16:1(9Z)/18:1(9Z)); PGP(18:0/18:0); PGP(18:1(9Z)/18:1(9Z)); PS(17:0/17:0); PS(19:iso/18:1(9Z)); Phosphate; Pyrophosphate; Stearoyl-CoA; Water

Reactions of these enzymes among the pathway's metabolites:
1. Dihydroxyacetone phosphate + Hydrogen Ion + NADPH => NADP + Glycerol 3-phosphate; enzyme: Glycerol-3-phosphate dehydrogenase [NAD(P)+] (gpsA)
2. DG(19:1(9Z)/18:1(9Z)/0:0) + Hydrogen Ion + Cytidine triphosphate => Pyrophosphate + CDP-DG(19:1(9Z)/18:1(9Z)); enzyme: Phosphatidate cytidylyltransferase (cdsA)
3. CDP-DG(19:1(9Z)/18:1(9Z)) + Glycerol 3-phosphate => Hydrogen Ion + Cytidine monophosphate + PGP(18:1(9Z)/18:1(9Z)); enzyme: CDP-diacylglycerol--glycerol-3-phosphate 3-phosphatidyltransferase (pgsA)
4. PGP(18:0/18:0) + Water => PG(16:1(9Z)/18:1(9Z)) + Phosphate; enzyme: Phosphatidylglycerophosphatase A (pgpA), Phosphatidylglycerophosphatase B (pgpB)